Glycolysis / Gluconeogenesis - Pandoraea pnomenusa 3kgm
KEGG pathway ppk00010
Organism: Pandoraea pnomenusa 3kgm (Prokaryotes > Bacteria > Betaproteobacteria > Pandoraea)
Genes are placed on KEGG's reference pathway by orthology. The organism may not use every step.
Class: Metabolism > Carbohydrate metabolism

Gluconeogenesis, oxaloacetate => fructose-6P (module M00003, complete in this genome):
(1) Oxaloacetate => Phosphoenolpyruvate. GTP + Oxaloacetate <=> GDP + Phosphoenolpyruvate + CO2 (R00431, EC 4.1.1.32). Catalysed by phosphoenolpyruvate carboxykinase (GTP): U875_22995. Alternatively: ITP + Oxaloacetate <=> IDP + Phosphoenolpyruvate + CO2 (R00726, EC 4.1.1.32). Catalysed by phosphoenolpyruvate carboxykinase (GTP): U875_22995.
(2) Phosphoenolpyruvate <=> 2-Phospho-D-glycerate. 2-Phospho-D-glycerate <=> Phosphoenolpyruvate + H2O (R00658, EC 4.2.1.11). Catalysed by enolase 1/2/3: eno (U875_15275).
(3) 2-Phospho-D-glycerate <=> 3-Phospho-D-glycerate (R01518, EC 5.4.2.11). Catalysed by 2,3-bisphosphoglycerate-dependent phosphoglycerate mutase: gpmA (U875_21230); 2,3-bisphosphoglycerate-dependent phosphoglycerate mutase: U875_19530.
(4) 3-Phospho-D-glycerate <=> 3-Phospho-D-glyceroyl phosphate. ATP + 3-Phospho-D-glycerate <=> ADP + 3-Phospho-D-glyceroyl phosphate (R01512, EC 2.7.2.3). Catalysed by phosphoglycerate kinase: U875_05950.
(5) 3-Phospho-D-glyceroyl phosphate <=> D-Glyceraldehyde 3-phosphate. D-Glyceraldehyde 3-phosphate + Orthophosphate + NAD+ <=> 3-Phospho-D-glyceroyl phosphate + NADH + H+ (R01061, EC 1.2.1.12). Catalysed by glyceraldehyde 3-phosphate dehydrogenase (phosphorylating): gapA (U875_02310).
(6) D-Glyceraldehyde 3-phosphate <=> Glycerone phosphate (R01015, EC 5.3.1.1). Catalysed by triosephosphate isomerase (TIM): U875_15160.
(7) Glycerone phosphate + D-Glyceraldehyde 3-phosphate <=> D-Fructose 1,6-bisphosphate. D-Fructose 1,6-bisphosphate <=> Glycerone phosphate + D-Glyceraldehyde 3-phosphate (R01068, EC 4.1.2.13). Catalysed by fructose-bisphosphate aldolase, class II: U875_05960.
(8) D-Fructose 1,6-bisphosphate => D-Fructose 6-phosphate. D-Fructose 1,6-bisphosphate + H2O <=> D-Fructose 6-phosphate + Orthophosphate (R00762, EC 3.1.3.11). Catalysed by fructose-1,6-bisphosphatase I: U875_07000.

Pyruvate oxidation, pyruvate => acetyl-CoA (module M00307, complete in this genome):
(1) Pyruvate + Thiamin diphosphate => 2-(alpha-Hydroxyethyl)thiamine diphosphate. Pyruvate + Thiamin diphosphate <=> 2-(alpha-Hydroxyethyl)thiamine diphosphate + CO2 (R00014, EC 1.2.4.1). Catalysed by pyruvate dehydrogenase E1 component: aceE (U875_03000), aceE (U875_14395).
(2) 2-(alpha-Hydroxyethyl)thiamine diphosphate + Enzyme N6-(lipoyl)lysine <=> [Dihydrolipoyllysine-residue acetyltransferase] S-acetyldihydrolipoyllysine + Thiamin diphosphate (R03270, EC 1.2.4.1). Catalysed by pyruvate dehydrogenase E1 component: aceE.
(3) [Dihydrolipoyllysine-residue acetyltransferase] S-acetyldihydrolipoyllysine <=> Acetyl-CoA + Enzyme N6-(dihydrolipoyl)lysine. Acetyl-CoA + Enzyme N6-(dihydrolipoyl)lysine <=> CoA + [Dihydrolipoyllysine-residue acetyltransferase] S-acetyldihydrolipoyllysine (R02569, EC 2.3.1.12). Catalysed by pyruvate dehydrogenase E2 component (dihydrolipoyllysine-residue acetyltransferase): U875_14390.
* Alternative to steps 1-3: Pyruvate => Acetyl-CoA. Pyruvate + CoA + NAD+ <=> Acetyl-CoA + CO2 + NADH + H+ (R00209, EC 1.2.1.104). Catalysed by pyruvate dehydrogenase E1 component: aceE; dihydrolipoyl dehydrogenase: U875_09845, U875_14380; pyruvate dehydrogenase E2 component (dihydrolipoyllysine-residue acetyltransferase): U875_14390.
(4) Enzyme N6-(dihydrolipoyl)lysine <=> Enzyme N6-(lipoyl)lysine. Enzyme N6-(dihydrolipoyl)lysine + NAD+ <=> Enzyme N6-(lipoyl)lysine + NADH + H+ (R07618, EC 1.8.1.4). Catalysed by dihydrolipoyl dehydrogenase: U875_09845, U875_14380.

Glycolysis (Embden-Meyerhof pathway), glucose => pyruvate (module M00001, partly present):
(1) alpha-D-Glucose => alpha-D-Glucose 6-phosphate. Reaction R01786 or R02189 or R09085. No gene is listed for this step.
(2) alpha-D-Glucose 6-phosphate <=> D-Fructose 6-phosphate (R13199, EC 5.3.1.9). Catalysed by glucose-6-phosphate isomerase: U875_10450.
(3) D-Fructose 6-phosphate => D-Fructose 1,6-bisphosphate. Reaction R00756 or R05805. No gene is listed for this step.
(4) D-Fructose 1,6-bisphosphate <=> Glycerone phosphate + D-Glyceraldehyde 3-phosphate. Reaction R01068 (U875_05960), as in step 7 of module M00003.
(5) Glycerone phosphate <=> D-Glyceraldehyde 3-phosphate. Reaction R01015 (U875_15160), as in step 6 of module M00003.
(6) D-Glyceraldehyde 3-phosphate <=> 3-Phospho-D-glyceroyl phosphate. Reaction R01061 (gapA), as in step 5 of module M00003.
(7) 3-Phospho-D-glyceroyl phosphate <=> 3-Phospho-D-glycerate. Reaction R01512 (U875_05950), as in step 4 of module M00003.
(8) 3-Phospho-D-glycerate <=> 2-Phospho-D-glycerate. Reaction R01518 (gpmA, U875_19530), as in step 3 of module M00003.
(9) 2-Phospho-D-glycerate <=> Phosphoenolpyruvate. Reaction R00658 (eno), as in step 2 of module M00003.
(10) Phosphoenolpyruvate => Pyruvate. ATP + Pyruvate <=> ADP + Phosphoenolpyruvate (R00200, EC 2.7.1.40). Catalysed by pyruvate kinase: U875_05955.

Further reactions:
* alpha-D-Glucose <=> beta-D-Glucose (R01602, EC 5.1.3.3). Catalysed by aldose 1-epimerase: U875_02130.
* alpha-D-Glucose 6-phosphate <=> beta-D-Glucose 6-phosphate (R02739, EC 5.3.1.9). Catalysed by glucose-6-phosphate isomerase: U875_10450.
* alpha-D-Glucose 6-phosphate <=> beta-D-Fructose 6-phosphate (R02740, EC 5.3.1.9). Catalysed by glucose-6-phosphate isomerase: U875_10450.
* Pyruvate <=> Phosphoenolpyruvate. ATP + Pyruvate + H2O <=> AMP + Phosphoenolpyruvate + Orthophosphate (R00199, EC 2.7.9.2). Catalysed by pyruvate, water dikinase: U875_12960.
* Acetate => Acetyl-CoA. ATP + Acetate + CoA <=> AMP + Diphosphate + Acetyl-CoA (R00235, EC 6.2.1.1). Catalysed by acetyl-CoA synthetase: U875_08745, U875_09770, U875_16760, U875_19165.
* Acetaldehyde <=> Acetate. Acetaldehyde + NAD+ + H2O <=> Acetate + NADH + H+ (R00710, EC 1.2.1.3). Catalysed by aldehyde dehydrogenase (NAD+): U875_06845, U875_12615, U875_17435.
* Acetaldehyde <=> Acetate. Acetaldehyde + NADP+ + H2O <=> Acetate + NADPH + H+ (R00711, EC 1.2.1.-). Catalysed by aldehyde dehydrogenase: U875_01030, U875_05340.
* (S)-Lactate <=> Pyruvate. (S)-Lactate + NAD+ <=> Pyruvate + NADH + H+ (R00703, EC 1.1.1.27). Catalysed by L-lactate dehydrogenase: U875_12445.
* Ethanol <=> Acetaldehyde. Ethanol + NAD+ <=> Acetaldehyde + NADH + H+ (R00754, EC 1.1.1.1). Catalysed by S-(hydroxymethyl)glutathione dehydrogenase / alcohol dehydrogenase: U875_03120; alcohol dehydrogenase, propanol-preferring: U875_11695; alcohol dehydrogenase: U875_01025.
* D-Glucose 1-phosphate <=> alpha-D-Glucose 6-phosphate (R00959, EC 5.4.2.2). Catalysed by phosphomannomutase / phosphoglucomutase: U875_02800.

Other genes on the map:
* U875_15905: alcohol dehydrogenase [K06150; EC 1.1.99.3]

Modules complete in this genome:
* Glycolysis, core module involving three-carbon compounds (M00002)
* Gluconeogenesis, oxaloacetate => fructose-6P (M00003)
* Pyruvate oxidation, pyruvate => acetyl-CoA (M00307)
